filtered-Reactions.tbl (DriesClose/Validation-PaRMMoSaHN): gluconeogenesis III
Organism: an organism or community that the file does not name
18 reactions and 11 genes.

1. 2-phospho-D-glycerate hydro-lyase (phosphoenolpyruvate-forming) (rxn00459_c0), EC 4.2.1.11
   2-Phospho-D-glycerate <=> H2O + Phosphoenolpyruvate  (cytosol)
   Genes: NOEMGP_00515
   KEGG R00658; MetaNetX MNXR97932

2. D-Fructose-1,6-bisphosphate 1-phosphohydrolase (rxn00549_c0), EC 3.1.3.11
   H2O + D-fructose-1,6-bisphosphate => Phosphate + D-fructose-6-phosphate  (cytosol)
   Genes: NOEMGP_01475 or NOEMGP_08360
   KEGG R00762; MetaNetX MNXR106670

3. D-glucose-6-phosphate aldose-ketose-isomerase (rxn00558_c0), EC 5.3.1.9
   D-glucose-6-phosphate <=> D-fructose-6-phosphate  (cytosol)
   Genes: NOEMGP_13320
   KEGG R00771; MetaNetX MNXR106678

4. beta-D-Glucose 6-phosphate ketol-isomerase (rxn02380_c0), EC 5.3.1.9
   beta-D-Glucose 6-phosphate <=> D-fructose-6-phosphate  (cytosol)
   Genes: NOEMGP_13320

5. D-fructose-1,6-bisphosphate D-glyceraldehyde-3-phosphate-lyase (glycerone-phosphate-forming) (rxn00786_c0), EC 4.1.2.13, 4.1.2.7
   D-fructose-1,6-bisphosphate <=> Glycerone-phosphate + Glyceraldehyde3-phosphate  (cytosol)
   Genes: NOEMGP_08645 or NOEMGP_14735
   KEGG R01068; MetaNetX MNXR99459

6. D-glyceraldehyde-3-phosphate aldose-ketose-isomerase (rxn00747_c0), EC 5.3.1.1
   Glyceraldehyde3-phosphate <=> Glycerone-phosphate  (cytosol)
   Genes: NOEMGP_21560
   KEGG R01015; MetaNetX MNXR104918

7. Sedoheptulose 1,7-bisphosphate D-glyceraldehyde-3-phosphate-lyase (rxn01334_c0), EC 4.1.2.13, 4.1.2.7
   Sedoheptulose 1,7-bisphosphate <=> Glycerone-phosphate + D-Erythrose4-phosphate  (cytosol)
   Genes: NOEMGP_08645 or NOEMGP_14735
   KEGG R01829; MetaNetX MNXR99461

8. D-Fructose 1-phosphate D-glyceraldehyde-3-phosphate-lyase (rxn01870_c0), EC 4.1.2.13, 4.1.2.7
   D-fructose-1-phosphate <=> Glycerone-phosphate + D-Glyceraldehyde  (cytosol)
   Genes: NOEMGP_08645 or NOEMGP_14735
   KEGG R02568; MetaNetX MNXR99460

9. beta-D-fructose-1,6-bisphosphate D-glyceraldehyde-3-phosphate-lyase (glycerone-phosphate-forming) (rxn15116_c0), EC 4.1.2.13, 4.1.2.7
   1,6-di-O-phosphonato-beta-D-fructofuranose <=> Glycerone-phosphate + Glyceraldehyde3-phosphate  (cytosol)
   Genes: NOEMGP_08645 or NOEMGP_14735

10. D-Glyceraldehyde-3-phosphate:NAD+ oxidoreductase(phosphorylating) (rxn00781_c0), EC 1.2.1.12
   Phosphate + NAD + Glyceraldehyde3-phosphate <=> H+ + NADH + 1,3-Bisphospho-D-glycerate  (cytosol)
   Genes: NOEMGP_21550
   KEGG R01061; MetaNetX MNXR100040

11. ATP:3-phospho-D-glycerate 1-phosphotransferase (rxn01100_c0), EC 2.7.2.3
   ATP + 3-Phosphoglycerate <=> ADP + 1,3-Bisphospho-D-glycerate  (cytosol)
   Genes: NOEMGP_21555
   KEGG R01512; MetaNetX MNXR102538

12. 2,3-bisphospho-D-glycerate 2-phosphohydrolase (rxn01104_c0), EC 5.4.2.11, 3.1.3.13
   H2O + DPG => 2 H+ + Phosphate + 3-Phosphoglycerate  (cytosol)
   Genes: NOEMGP_02000

13. 2-Phospho-D-glycerate 2,3-phosphomutase (rxn01106_c0), EC 5.4.2.12
   2-Phospho-D-glycerate <=> 3-Phosphoglycerate  (cytosol)
   Genes: NOEMGP_02000 or NOEMGP_21575
   KEGG R01518; MetaNetX MNXR102547

14. alpha-D-Glucose 6-phosphate ketol-isomerase (rxn01977_c0), EC 5.3.1.9
   D-glucose-6-phosphate <=> beta-D-Glucose 6-phosphate  (cytosol)
   Genes: NOEMGP_13320

15. 3-Phospho-D-erythronate hydro-lyase (rxn02936_c0), EC 4.2.1.11
   3-Phospho-D-erythronate <=> H2O + Phosphoenol-4-deoxy-3-tetrulosonate  (cytosol)
   Genes: NOEMGP_00515
   KEGG R04206; MetaNetX MNXR108733

16. alpha-D-Glucose 6-phosphate ketol-isomerase (rxn15364_c0), EC 5.3.1.9
   6-O-phosphonato-alpha-D-glucopyranose <=> 6-O-phosphonato-beta-D-fructofuranose  (cytosol)
   Genes: NOEMGP_13320

17. beta-D-Fructose 1,6-bisphosphate 1-phosphohydrolase (rxn15494_c0), EC 3.1.3.11
   H2O + 1,6-di-O-phosphonato-beta-D-fructofuranose => Phosphate + 6-O-phosphonato-beta-D-fructofuranose  (cytosol)
   Genes: NOEMGP_01475 or NOEMGP_08360

18. Fructose-bisphosphatase (rxn33589_c0), EC 3.1.3.11
   H2O + 1,6-di-O-phosphonato-beta-D-fructofuranose => Phosphate + D-fructose-6-phosphate  (cytosol)
   Genes: NOEMGP_01475 or NOEMGP_08360

Genes: NOEMGP_00515, NOEMGP_01475, NOEMGP_08360, NOEMGP_13320, NOEMGP_21560, NOEMGP_21550, NOEMGP_08645, NOEMGP_14735, NOEMGP_21555, NOEMGP_02000, NOEMGP_21575